115711.10 (emmamglass/PATHGENN): Chloroalkane and chloroalkene degradation
Organism: Chlamydia pneumoniae AR39
3 reactions and 1 gene.
The model file names no subsystems; reactions are grouped by the subsystem or pathway that their identifiers have in BiGG, VMH, KEGG or MetaCyc, so a group may be only a fragment of its pathway.
The model names genes by KEGG entries, such as dia:Dtpsy_1592. These are probably homologs, not this organism's own genes.

1. cis-1,3-Dichloropropene chlorohydrolase, EC 3.8.1.5
   cis-1,3-Dichloropropene + H2O ⇌ cis-3-Chloro-2-propene-1-ol + H+ + Cl-  (cytosol)
   Genes: dia:Dtpsy_1592

2. 1,2-Dichloroethane halidohydrolase, EC 3.8.1.5
   Dutch liquid + H2O ⇌ 2-Chloroethanol + H+ + Cl-  (cytosol)
   Genes: dia:Dtpsy_1592

3. trans-1,3-Dichloropropene chlorohydrolase, EC 3.8.1.5
   trans-1,3-Dichloropropene + H2O ⇌ trans-3-Chloro-2-propene-1-ol + H+ + Cl-  (cytosol)
   Genes: dia:Dtpsy_1592